One subsystem of BiGGr 562_58144, a genome-scale metabolic model of Escherichia coli (genome 562.58144): 246 reactions and 25 genes (part 1 of 2).
The model file names no subsystems; reactions are grouped by the subsystem or pathway that their identifiers have in BiGG, VMH, KEGG or MetaCyc, so a group may be only a fragment of its pathway.

1. Glycerophosphodiester phosphodiesterase (Glycerophosphocholine), EC 3.1.4.2, 3.1.4.46
   choline alfoscerate + H2O → choline + sn-glycerol 3-phosphate(2-) + hydron  (cytosol)
   Genes: MBHGLPMA_00301

2. Phosphatidylglycerol synthase (n-C18:0)
   CDP-1,2-dioctadecanoylglycerol + sn-glycerol 3-phosphate(2-) → Phosphatidylglycerophosphate (dioctadecanoyl, n-C18:0) + cytidine 5'-monophosphate(2-) + hydron  (cytosol)
   Genes: MBHGLPMA_02624

3. Phosphatidylglycerol phosphate phosphatase (n-C18:0)
   Phosphatidylglycerophosphate (dioctadecanoyl, n-C18:0) + H2O → Phosphatidylglycerol (dioctadecanoyl, n-C18:0) + phosphate  (cytosol)
   Genes: MBHGLPMA_01058 or MBHGLPMA_01999

4. Lysophospholipase L2 (acyltransferase, 2-acyl-glycerophosphoglycerol, n-C18:0)
   2-Acyl-sn-glycero-3-phosphoglycerol (n-C18:0) + Phosphatidylglycerol (dioctadecanoyl, n-C18:0) → Acyl phosphatidylglycerol (n-C18:0) + sn-glycero-3-phosphoglycerol(1-)  (cytosol)
   Genes: MBHGLPMA_04427

5. Glycerophosphodiester phosphodiesterase (Glycerophosphoglycerol), EC 3.1.4.46
   sn-glycero-3-phosphoglycerol(1-) + H2O → sn-glycerol 3-phosphate(2-) + glycerol + hydron  (cytosol)
   Genes: MBHGLPMA_00301

6. Glycerol-3-phosphate acyltransferase (C14:1)
   Cis-tetradec-7-enoyl-[acyl-carrier protein] (n-C14:1) + sn-glycerol 3-phosphate(2-) → 1-tetradec-7-enoyl-sn-glycerol 3-phosphate + Acyl carrier protein  (cytosol)
   Genes: MBHGLPMA_01767 and MBHGLPMA_04196

7. 1-tetradec-7-enoyl-sn-glycerol 3-phosphate O-acyltransferase (n-C14:1)
   1-tetradec-7-enoyl-sn-glycerol 3-phosphate + Cis-tetradec-7-enoyl-[acyl-carrier protein] (n-C14:1) → Acyl carrier protein + 1,2-ditetradec-7-enoyl-sn-glycerol 3-phosphate  (cytosol)
   Genes: MBHGLPMA_00711

8. CDP-diacylglycerol synthetase (n-C14:1)
   1,2-ditetradec-7-enoyl-sn-glycerol 3-phosphate + CTP(4-) + hydron → CDP-1,2-ditetradec-7-enoylglycerol + diphosphate(3-)  (cytosol)
   Genes: MBHGLPMA_03662

9. CDP-Diacylglycerol pyrophostatase (n-C14:1)
   CDP-1,2-ditetradec-7-enoylglycerol + H2O → 1,2-ditetradec-7-enoyl-sn-glycerol 3-phosphate + cytidine 5'-monophosphate(2-) + 2 hydron  (cytosol)
   Genes: MBHGLPMA_04331

10. Phosphatidate phosphatase (n-C14:1)
   1,2-ditetradec-7-enoyl-sn-glycerol 3-phosphate + H2O → 1,2-di-(7Z-tetradecenoyl)-sn-glycerol + phosphate  (cytosol)
   Genes: MBHGLPMA_01999

11. Diacylglycerol kinase (n-C14:1)
   1,2-di-(7Z-tetradecenoyl)-sn-glycerol + ATP(4-) → 1,2-ditetradec-7-enoyl-sn-glycerol 3-phosphate + ADP(3-) + hydron  (cytosol)
   Genes: MBHGLPMA_04195

12. CDP-diacylglycerol synthetase (n-C16:0), EC 2.7.7.41
   CTP(4-) + hydron + 1,2-dihexadecanoyl-sn-glycerol-3-phosphate(2-) → CDP-dipalmitoyl-sn-glycerol(2-) + diphosphate(3-)  (cytosol)
   Genes: MBHGLPMA_03662

13. CDP-Diacylglycerol pyrophostatase (n-C16:0), EC 3.6.1.26
   CDP-dipalmitoyl-sn-glycerol(2-) + H2O → cytidine 5'-monophosphate(2-) + 2 hydron + 1,2-dihexadecanoyl-sn-glycerol-3-phosphate(2-)  (cytosol)
   Genes: MBHGLPMA_04331

14. CDP-diacylglycerol synthetase (n-C16:1)
   1,2-dihexadec-9-enoyl-sn-glycerol 3-phosphate + CTP(4-) + hydron → CDP-1,2-dihexadec-9-enoylglycerol + diphosphate(3-)  (cytosol)
   Genes: MBHGLPMA_03662

15. CDP-Diacylglycerol pyrophostatase (n-C16:1)
   CDP-1,2-dihexadec-9-enoylglycerol + H2O → 1,2-dihexadec-9-enoyl-sn-glycerol 3-phosphate + cytidine 5'-monophosphate(2-) + 2 hydron  (cytosol)
   Genes: MBHGLPMA_04331

16. Phosphatidate phosphatase (n-C16:1)
   1,2-dihexadec-9-enoyl-sn-glycerol 3-phosphate + H2O → 1,2-di-palmitoleoyl-2-sn-glycerol + phosphate  (cytosol)
   Genes: MBHGLPMA_01999

17. Diacylglycerol kinase (n-C16:1)
   1,2-di-palmitoleoyl-2-sn-glycerol + ATP(4-) → 1,2-dihexadec-9-enoyl-sn-glycerol 3-phosphate + ADP(3-) + hydron  (cytosol)
   Genes: MBHGLPMA_04195

18. CDP-diacylglycerol synthetase (n-C18:1)
   1,2-dioctadec-11-enoyl-sn-glycerol 3-phosphate + CTP(4-) + hydron → CDP-1,2-dioctadec-11-enoylglycerol + diphosphate(3-)  (cytosol)
   Genes: MBHGLPMA_03662

19. CDP-Diacylglycerol pyrophostatase (n-C18:1)
   CDP-1,2-dioctadec-11-enoylglycerol + H2O → 1,2-dioctadec-11-enoyl-sn-glycerol 3-phosphate + cytidine 5'-monophosphate(2-) + 2 hydron  (cytosol)
   Genes: MBHGLPMA_04331

20. Phosphatidate phosphatase (n-C18:1)
   1,2-dioctadec-11-enoyl-sn-glycerol 3-phosphate + H2O → 1,2-di-[(11Z)-octadecenoyl]glycerol + phosphate  (cytosol)
   Genes: MBHGLPMA_01999

21. Diacylglycerol kinase (n-C18:1)
   1,2-di-[(11Z)-octadecenoyl]glycerol + ATP(4-) → 1,2-dioctadec-11-enoyl-sn-glycerol 3-phosphate + ADP(3-) + hydron  (cytosol)
   Genes: MBHGLPMA_04195

22. CDP-diacylglycerol synthetase (n-C14:0)
   CTP(4-) + hydron + 1,2-dimyrsitoylphosphatidate(2-) → CDP-1,2-ditetradecanoylglycerol + diphosphate(3-)  (cytosol)
   Genes: MBHGLPMA_03662

23. Phosphatidylserine syntase (n-C14:0)
   CDP-1,2-ditetradecanoylglycerol + L-serine → Phosphatidylserine (ditetradecanoyl, n-C14:0) + cytidine 5'-monophosphate(2-) + hydron  (cytosol)
   Genes: MBHGLPMA_03343

24. Phosphatidylserine decarboxylase (n-C14:0)
   Phosphatidylserine (ditetradecanoyl, n-C14:0) + hydron → Phosphatidylethanolamine (ditetradecanoyl, n-C14:0) + CO2  (cytosol)
   Genes: MBHGLPMA_04079

25. CDP-diacylglycerol synthetase (n-C18:0)
   1,2-dioctadecanoyl-sn-glycerol 3-phosphate + CTP(4-) + hydron → CDP-1,2-dioctadecanoylglycerol + diphosphate(3-)  (cytosol)
   Genes: MBHGLPMA_03662

26. Phosphatidylserine syntase (n-C18:0)
   CDP-1,2-dioctadecanoylglycerol + L-serine → Phosphatidylserine (dioctadecanoyl, n-C18:0) + cytidine 5'-monophosphate(2-) + hydron  (cytosol)
   Genes: MBHGLPMA_03343

27. Phosphatidylserine decarboxylase (n-C18:0)
   Phosphatidylserine (dioctadecanoyl, n-C18:0) + hydron → CO2 + 1,2-distearoylphosphatidylethanolamine zwitterion  (cytosol)
   Genes: MBHGLPMA_04079

28. aldose reductase (acetol)
   hydroxyacetone + hydron + NADH(2-) → (R)-propane-1,2-diol + NAD(1-)  (cytosol)
   Genes: MBHGLPMA_04297

29. Phosphatidylserine decarboxylase (n-C16:0)
   Phosphatidylserine (dihexadecanoyl, n-C16:0) + hydron → CO2 + 1,2-dihexadecanoyl-sn-glycero-3-phosphoethanolamine zwitterion  (cytosol)
   Genes: MBHGLPMA_04079

30. Phosphatidylserine decarboxylase (n-C16:1)
   Phosphatidylserine (dihexadec-9-enoyl, n-C16:1) + hydron → Phosphatidylethanolamine (dihexadec-9enoyl, n-C16:1) + CO2  (cytosol)
   Genes: MBHGLPMA_04079

31. Cyclopropane fatty acid synthase (Phosphatidylethanolamine, n-C16:0)
   Phosphatidylethanolamine (dihexadec-9enoyl, n-C16:1) + 2 (S)-S-adenosyl-L-methionine → Cyclopropane phosphatidylethanolamine (dihexadec-9,10-cyclo-anoyl, n-C16:0 cyclo) + 2 S-adenosyl-L-homocysteine zwitterion + 2 hydron  (cytosol)
   Genes: MBHGLPMA_02380

32. Phosphatidylserine decarboxylase (n-C14:1)
   Phosphatidylserine (ditetradec-7-enoyl, n-C14:1) + hydron → Phosphatidylethanolamine (ditetradec-7-enoyl, n-C14:1) + CO2  (cytosol)
   Genes: MBHGLPMA_04079

33. Phosphatidylserine decarboxylase (n-C12:0)
   Phosphatidylserine (didodecanoyl, n-C12:0) + hydron → Phosphatidylethanolamine (didodecanoyl, n-C12:0) + CO2  (cytosol)
   Genes: MBHGLPMA_04079

34. CDP-diacylglycerol synthetase (n-C12:0)
   1,2-didodecanoyl-sn-glycerol 3-phosphate + CTP(4-) + hydron → CDP-1,2-didodecanoylglycerol + diphosphate(3-)  (cytosol)
   Genes: MBHGLPMA_02089

35. Phosphatidylglycerol synthase (n-C12:0)
   CDP-1,2-didodecanoylglycerol + sn-glycerol 3-phosphate(2-) → Phosphatidylglycerophosphate (didodecanoyl, n-C12:0) + cytidine 5'-monophosphate(2-) + hydron  (cytosol)
   Genes: MBHGLPMA_02624

36. Phosphatidylglycerol phosphate phosphatase (n-C14:0)
   Phosphatidylglycerophosphate (didodecanoyl, n-C12:0) + H2O → Phosphatidylglycerol (didodecanoyl, n-C12:0) + phosphate  (cytosol)
   Genes: MBHGLPMA_01058 or MBHGLPMA_01999

37. Lysophospholipase L2 (acyltransferase, 2-acyl-glycerophosphoglycerol, n-C12:0)
   2-Acyl-sn-glycero-3-phosphoglycerol (n-C12:0) + Phosphatidylglycerol (didodecanoyl, n-C12:0) → Acyl phosphatidylglycerol (n-C12:0) + sn-glycero-3-phosphoglycerol(1-)  (cytosol)
   Genes: MBHGLPMA_04427

38. Lysophospholipase L2 (acyltransferase, 2-acyl-glycerophosphoethanolamine, n-C12:0)
   2-Acyl-sn-glycero-3-phosphoethanolamine (n-C12:0) + Phosphatidylglycerol (didodecanoyl, n-C12:0) → Acyl phosphatidylglycerol (n-C12:0) + glycerophosphatidylethanolamine  (cytosol)
   Genes: MBHGLPMA_04427

39. Glycerophosphodiester phosphodiesterase (Glycerophosphoethanolamine), EC 3.1.4.2, 3.1.4.46
   glycerophosphatidylethanolamine + H2O → ethanolaminium(1+) + sn-glycerol 3-phosphate(2-) + hydron  (cytosol)
   Genes: MBHGLPMA_00301

40. Glycerol-3-phosphate acyltransferase (C18:1)
   Cis-octadec-11-enoyl-[acyl-carrier protein] (n-C18:1) + sn-glycerol 3-phosphate(2-) → 1-octadec-11-enoyl-sn-glycerol 3-phosphate + Acyl carrier protein  (cytosol)
   Genes: MBHGLPMA_01767 and MBHGLPMA_04196

41. 1-octadec-7-enoyl-sn-glycerol 3-phosphate O-acyltransferase (n-C18:1)
   1-octadec-11-enoyl-sn-glycerol 3-phosphate + Cis-octadec-11-enoyl-[acyl-carrier protein] (n-C18:1) → Acyl carrier protein + 1,2-dioctadec-11-enoyl-sn-glycerol 3-phosphate  (cytosol)
   Genes: MBHGLPMA_00711

42. Phosphatidylglycerol synthase (n-C14:1)
   CDP-1,2-ditetradec-7-enoylglycerol + sn-glycerol 3-phosphate(2-) → Phosphatidylglycerophosphate (ditetradec-7-enoyl, n-C14:1) + cytidine 5'-monophosphate(2-) + hydron  (cytosol)
   Genes: MBHGLPMA_02624

43. Phosphatidylglycerol phosphate phosphatase (n-C14:1)
   Phosphatidylglycerophosphate (ditetradec-7-enoyl, n-C14:1) + H2O → Phosphatidylglycerol (ditetradec-7-enoyl, n-C14:1) + phosphate  (cytosol)
   Genes: MBHGLPMA_01058 or MBHGLPMA_01999

44. Lysophospholipase L2 (acyltransferase, 2-acyl-glycerophosphoglycerol, n-C14:1)
   2-Acyl-sn-glycero-3-phosphoglycerol (n-C14:1) + Phosphatidylglycerol (ditetradec-7-enoyl, n-C14:1) → Acyl phosphatidylglycerol (n-C14:1) + sn-glycero-3-phosphoglycerol(1-)  (cytosol)
   Genes: MBHGLPMA_04427

45. Lysophospholipase L2 (acyltransferase, 2-acyl-glycerophosphoethanolamine, n-C14:1)
   2-Acyl-sn-glycero-3-phosphoethanolamine (n-C14:1) + Phosphatidylglycerol (ditetradec-7-enoyl, n-C14:1) → Acyl phosphatidylglycerol (n-C14:1) + glycerophosphatidylethanolamine  (cytosol)
   Genes: MBHGLPMA_04427

46. Phosphatidylserine decarboxylase (n-C18:1)
   Phosphatidylserine (dioctadec-11-enoyl, n-C18:1) + hydron → Phosphatidylethanolamine (dioctadec-11-enoyl, n-C18:1) + CO2  (cytosol)
   Genes: MBHGLPMA_04079

47. Cyclopropane fatty acid synthase (Phosphatidylethanolamine, n-C18:0)
   Phosphatidylethanolamine (dioctadec-11-enoyl, n-C18:1) + 2 (S)-S-adenosyl-L-methionine → Cyclopropane phosphatidylethanolamine (dioctadec-11,12-cyclo-anoyl, n-C18:0 cyclo) + 2 S-adenosyl-L-homocysteine zwitterion + 2 hydron  (cytosol)
   Genes: MBHGLPMA_02380

48. Acyl-(acyl carrier protein):phosphate acyltransferase (C14:0)
   Myristoyl-ACP (n-C14:0ACP) + hydron + phosphate → Acyl carrier protein + Tetradecanoyl-phosphate (n-C14:0)  (cytosol)
   Genes: MBHGLPMA_01767 and MBHGLPMA_01763

49. Acyl-phosphate:glycerol-3-phosphate acyltransferase (C14:0)
   Tetradecanoyl-phosphate (n-C14:0) + sn-glycerol 3-phosphate(2-) → 1-tetradecanoyl-sn-glycerol 3-phosphate + hydron + phosphate  (cytosol)
   Genes: MBHGLPMA_00674

50. 1-tetradecanoyl-sn-glycerol 3-phosphate O-acyltransferase (n-C14:0)
   1-tetradecanoyl-sn-glycerol 3-phosphate + Myristoyl-ACP (n-C14:0ACP) → Acyl carrier protein + 1,2-dimyrsitoylphosphatidate(2-)  (cytosol)
   Genes: MBHGLPMA_00711

51. Phosphatidate phosphatase (n-C14:0)
   H2O + 1,2-dimyrsitoylphosphatidate(2-) → 1,2 ditetradecanoylglycerol + phosphate  (cytosol)
   Genes: MBHGLPMA_01999

52. diacylglycerol kinase (n-C14:0)
   1,2 ditetradecanoylglycerol + ATP(4-) → ADP(3-) + hydron + 1,2-dimyrsitoylphosphatidate(2-)  (cytosol)
   Genes: MBHGLPMA_04195

53. Acyl-(acyl carrier protein):phosphate acyltransferase (C14:1)
   Cis-tetradec-7-enoyl-[acyl-carrier protein] (n-C14:1) + hydron + phosphate → Acyl carrier protein + Tetradecanoyl-phosphate (n-C14:1)  (cytosol)
   Genes: MBHGLPMA_01767 and MBHGLPMA_01763

54. Acyl-phosphate:glycerol-3-phosphate acyltransferase (C14:1)
   Tetradecanoyl-phosphate (n-C14:1) + sn-glycerol 3-phosphate(2-) → 1-tetradec-7-enoyl-sn-glycerol 3-phosphate + hydron + phosphate  (cytosol)
   Genes: MBHGLPMA_00674

55. Acyl-(acyl carrier protein):phosphate acyltransferase (C16:1)
   Cis-hexadec-9-enoyl-[acyl-carrier protein] (n-C16:1) + hydron + phosphate → Acyl carrier protein + Hexadecanoyl-phosphate (n-C16:1)  (cytosol)
   Genes: MBHGLPMA_01767 and MBHGLPMA_01763

56. Acyl-phosphate:glycerol-3-phosphate acyltransferase (C16:1)
   Hexadecanoyl-phosphate (n-C16:1) + sn-glycerol 3-phosphate(2-) → 1-hexadec-9-enoyl-sn-glycerol 3-phosphate + hydron + phosphate  (cytosol)
   Genes: MBHGLPMA_00674

57. 1-hexadec-7-enoyl-sn-glycerol 3-phosphate O-acyltransferase (n-C16:1)
   1-hexadec-9-enoyl-sn-glycerol 3-phosphate + Cis-hexadec-9-enoyl-[acyl-carrier protein] (n-C16:1) → Acyl carrier protein + 1,2-dihexadec-9-enoyl-sn-glycerol 3-phosphate  (cytosol)
   Genes: MBHGLPMA_00711

58. Acyl-(acyl carrier protein):phosphate acyltransferase (C18:0)
   Octadecanoyl-ACP (n-C18:0ACP) + hydron + phosphate → Acyl carrier protein + Octadecanoyl-phosphate (n-C18:0)  (cytosol)
   Genes: MBHGLPMA_01767 and MBHGLPMA_01763

59. Acyl-phosphate:glycerol-3-phosphate acyltransferase (C18:0)
   Octadecanoyl-phosphate (n-C18:0) + sn-glycerol 3-phosphate(2-) → 1-stearoyl-sn-glycero-3-phosphate(2-) + hydron + phosphate  (cytosol)
   Genes: MBHGLPMA_00674

60. 1-octadecanoyl-sn-glycerol 3-phosphate O-acyltransferase (n-C18:0)
   1-stearoyl-sn-glycero-3-phosphate(2-) + Octadecanoyl-ACP (n-C18:0ACP) → Acyl carrier protein + 1,2-dioctadecanoyl-sn-glycerol 3-phosphate  (cytosol)
   Genes: MBHGLPMA_00711

61. Phosphatidate phosphatase (n-C18:0)
   1,2-dioctadecanoyl-sn-glycerol 3-phosphate + H2O → 1,2-dioctadecanoyl-sn-glycerol + phosphate  (cytosol)
   Genes: MBHGLPMA_01999

62. Diacylglycerol kinase (n-C18:0)
   1,2-dioctadecanoyl-sn-glycerol + ATP(4-) → 1,2-dioctadecanoyl-sn-glycerol 3-phosphate + ADP(3-) + hydron  (cytosol)
   Genes: MBHGLPMA_04195

63. Acyl-(acyl carrier protein):phosphate acyltransferase (C12:0)
   Dodecanoyl-ACP (n-C12:0ACP) + hydron + phosphate → Acyl carrier protein + Dodecanoly-phosphate (n-C12:0)  (cytosol)
   Genes: MBHGLPMA_01767 and MBHGLPMA_01763

64. Acyl-phosphate:glycerol-3-phosphate acyltransferase (C12:0)
   Dodecanoly-phosphate (n-C12:0) + sn-glycerol 3-phosphate(2-) → 1-lauroyl-sn-glycerol 3-phosphate(2-) + hydron + phosphate  (cytosol)
   Genes: MBHGLPMA_00674

65. 1-tetradecanoyl-sn-glycerol 3-phosphate O-acyltransferase (n-C12:0)
   1-lauroyl-sn-glycerol 3-phosphate(2-) + Dodecanoyl-ACP (n-C12:0ACP) → Acyl carrier protein + 1,2-didodecanoyl-sn-glycerol 3-phosphate  (cytosol)
   Genes: MBHGLPMA_00711

66. Phosphatidate phosphatase (n-C12:0)
   1,2-didodecanoyl-sn-glycerol 3-phosphate + H2O → 1,2-dilauroyl-sn-glycerol + phosphate  (cytosol)
   Genes: MBHGLPMA_01999

67. Diacylglycerol kinase (n-C12:0)
   1,2-dilauroyl-sn-glycerol + ATP(4-) → 1,2-didodecanoyl-sn-glycerol 3-phosphate + ADP(3-) + hydron  (cytosol)
   Genes: MBHGLPMA_04195

68. Acyl-(acyl carrier protein):phosphate acyltransferase (C16:0)
   Palmitoyl-ACP (n-C16:0ACP) + hydron + phosphate → Acyl carrier protein + Hexadecanoyl-phosphate (n-C16:0)  (cytosol)
   Genes: MBHGLPMA_01767 and MBHGLPMA_01763

69. Acylphosphatase (C16:0)
   Hexadecanoyl-phosphate (n-C16:0) + H2O → 2 hydron + hexadecanoate + phosphate  (cytosol)
   Genes: MBHGLPMA_01629

70. Acyl-(acyl carrier protein):phosphate acyltransferase (C18:1)
   Cis-octadec-11-enoyl-[acyl-carrier protein] (n-C18:1) + hydron + phosphate → Acyl carrier protein + Octadecanoyl-phosphate (n-C18:1)  (cytosol)
   Genes: MBHGLPMA_01767 and MBHGLPMA_01763

71. Acyl-phosphate:glycerol-3-phosphate acyltransferase (C18:1)
   Octadecanoyl-phosphate (n-C18:1) + sn-glycerol 3-phosphate(2-) → 1-octadec-11-enoyl-sn-glycerol 3-phosphate + hydron + phosphate  (cytosol)
   Genes: MBHGLPMA_00674

72. Acylphosphatase (C18:1)
   Octadecanoyl-phosphate (n-C18:1) + H2O → 2 hydron + oleate + phosphate  (cytosol)
   Genes: MBHGLPMA_01629

73. 2-acyl-glycerophospho-glycerol acyltransferase (n-C18:1)
   2-Acyl-sn-glycero-3-phosphoglycerol (n-C18:1) + ATP(4-) + oleate → Phosphatidylglycerol (dioctadec-11-enoyl, n-C18:1) + adenosine 5'-monophosphate(2-) + diphosphate(3-)  (cytosol)
   Genes: MBHGLPMA_00905

74. Lysophospholipase L2 (acyltransferase, 2-acyl-glycerophosphoglycerol, n-C18:1)
   2-Acyl-sn-glycero-3-phosphoglycerol (n-C18:1) + Phosphatidylglycerol (dioctadec-11-enoyl, n-C18:1) → Acyl phosphatidylglycerol (n-C18:1) + sn-glycero-3-phosphoglycerol(1-)  (cytosol)
   Genes: MBHGLPMA_04427

75. Lysophospholipase L2 (acyltransferase, 2-acyl-glycerophosphoethanolamine, n-C18:1)
   2-Acyl-sn-glycero-3-phosphoethanolamine (n-C18:1) + Phosphatidylglycerol (dioctadec-11-enoyl, n-C18:1) → Acyl phosphatidylglycerol (n-C18:1) + glycerophosphatidylethanolamine  (cytosol)
   Genes: MBHGLPMA_04427

76. Cyclopropane fatty acid synthase (Phosphatidylglycerol, n-C18:0)
   Phosphatidylglycerol (dioctadec-11-enoyl, n-C18:1) + 2 (S)-S-adenosyl-L-methionine → Cyclopropane phosphatidylglycerol (dioctadec-11,12-cyclo-anoyl, n-C18:0 cyclo) + 2 S-adenosyl-L-homocysteine zwitterion + 2 hydron  (cytosol)
   Genes: MBHGLPMA_02380

77. 2-acyl-glycerophospho-ethanolamine acyltransferase (n-C18:1)
   2-Acyl-sn-glycero-3-phosphoethanolamine (n-C18:1) + ATP(4-) + oleate → Phosphatidylethanolamine (dioctadec-11-enoyl, n-C18:1) + adenosine 5'-monophosphate(2-) + diphosphate(3-)  (cytosol)
   Genes: MBHGLPMA_00905

78. 2-acyl-glycerophospho-ethanolamine acyltransferase (n-C16:0), EC 2.3.1.40
   2-hexadecanoyl-sn-glycero-3-phosphoethanolamine zwitterion + ATP(4-) + hexadecanoate → adenosine 5'-monophosphate(2-) + 1,2-dihexadecanoyl-sn-glycero-3-phosphoethanolamine zwitterion + diphosphate(3-)  (cytosol)
   Genes: MBHGLPMA_00905

79. 2-acyl-glycerophospho-glycerol acyltransferase (n-C16:0)
   2-Acyl-sn-glycero-3-phosphoglycerol (n-C16:0) + ATP(4-) + hexadecanoate → Phosphatidylglycerol (dihexadecanoyl, n-C16:0) + adenosine 5'-monophosphate(2-) + diphosphate(3-)  (cytosol)
   Genes: MBHGLPMA_00905

80. Lysophospholipase L2 (acyltransferase, 2-acyl-glycerophosphoglycerol, n-C16:0)
   2-Acyl-sn-glycero-3-phosphoglycerol (n-C16:0) + Phosphatidylglycerol (dihexadecanoyl, n-C16:0) → Acyl phosphatidylglycerol (n-C16:0) + sn-glycero-3-phosphoglycerol(1-)  (cytosol)
   Genes: MBHGLPMA_04427

81. Lysophospholipase L2 (acyltransferase, 2-acyl-glycerophosphoethanolamine, n-C16:0)
   2-hexadecanoyl-sn-glycero-3-phosphoethanolamine zwitterion + Phosphatidylglycerol (dihexadecanoyl, n-C16:0) → Acyl phosphatidylglycerol (n-C16:0) + glycerophosphatidylethanolamine  (cytosol)
   Genes: MBHGLPMA_04427

82. Acyl-phosphate:glycerol-3-phosphate acyltransferase (C16:0)
   Hexadecanoyl-phosphate (n-C16:0) + sn-glycerol 3-phosphate(2-) → 1-palmitoyl-sn-glycerol 3-phosphate(2-) + hydron + phosphate  (cytosol)
   Genes: MBHGLPMA_00674

83. 1-hexadecanoyl-sn-glycerol 3-phosphate O-acyltransferase (n-C16:0)
   1-palmitoyl-sn-glycerol 3-phosphate(2-) + Palmitoyl-ACP (n-C16:0ACP) → Acyl carrier protein + 1,2-dihexadecanoyl-sn-glycerol-3-phosphate(2-)  (cytosol)
   Genes: MBHGLPMA_00711

84. Phosphatidate phosphatase (n-C16:0), EC 3.1.3.4
   H2O + 1,2-dihexadecanoyl-sn-glycerol-3-phosphate(2-) → 1,2-dipalmitoyl-sn-glycerol + phosphate  (cytosol)
   Genes: MBHGLPMA_01999

85. diacylglycerol kinase (n-C16:0), EC 2.7.1.107
   1,2-dipalmitoyl-sn-glycerol + ATP(4-) → ADP(3-) + hydron + 1,2-dihexadecanoyl-sn-glycerol-3-phosphate(2-)  (cytosol)
   Genes: MBHGLPMA_04195

86. Acylphosphatase (C12:0)
   Dodecanoly-phosphate (n-C12:0) + H2O → dodecanoate + 2 hydron + phosphate  (cytosol)
   Genes: MBHGLPMA_01629

87. 2-acyl-glycerophospho-ethanolamine acyltransferase (n-C12:0)
   2-Acyl-sn-glycero-3-phosphoethanolamine (n-C12:0) + ATP(4-) + dodecanoate → Phosphatidylethanolamine (didodecanoyl, n-C12:0) + adenosine 5'-monophosphate(2-) + diphosphate(3-)  (cytosol)
   Genes: MBHGLPMA_00905

88. 2-acyl-glycerophospho-glycerol acyltransferase (n-C12:0)
   2-Acyl-sn-glycero-3-phosphoglycerol (n-C12:0) + ATP(4-) + dodecanoate → Phosphatidylglycerol (didodecanoyl, n-C12:0) + adenosine 5'-monophosphate(2-) + diphosphate(3-)  (cytosol)
   Genes: MBHGLPMA_00905

89. Acylphosphatase (C18:0)
   Octadecanoyl-phosphate (n-C18:0) + H2O → 2 hydron + octadecanoate + phosphate  (cytosol)
   Genes: MBHGLPMA_01629

90. 2-acyl-glycerophospho-glycerol acyltransferase (n-C18:0)
   2-Acyl-sn-glycero-3-phosphoglycerol (n-C18:0) + ATP(4-) + octadecanoate → Phosphatidylglycerol (dioctadecanoyl, n-C18:0) + adenosine 5'-monophosphate(2-) + diphosphate(3-)  (cytosol)
   Genes: MBHGLPMA_00905

91. Lysophospholipase L2 (acyltransferase, 2-acyl-glycerophosphoethanolamine, n-C18:0)
   2-octadecanoyl-sn-glycero-3-phosphoethanolamine + Phosphatidylglycerol (dioctadecanoyl, n-C18:0) → Acyl phosphatidylglycerol (n-C18:0) + glycerophosphatidylethanolamine  (cytosol)
   Genes: MBHGLPMA_04427

92. 2-acyl-glycerophospho-ethanolamine acyltransferase (n-C18:0), EC 2.3.1.40
   2-octadecanoyl-sn-glycero-3-phosphoethanolamine + ATP(4-) + octadecanoate → adenosine 5'-monophosphate(2-) + 1,2-distearoylphosphatidylethanolamine zwitterion + diphosphate(3-)  (cytosol)
   Genes: MBHGLPMA_00905

93. Acylphosphatase (C16:1)
   Hexadecanoyl-phosphate (n-C16:1) + H2O → 2 hydron + palmitoleate + phosphate  (cytosol)
   Genes: MBHGLPMA_01629

94. 2-acyl-glycerophospho-ethanolamine acyltransferase (n-C16:1)
   2-Acyl-sn-glycero-3-phosphoethanolamine (n-C16:1) + ATP(4-) + palmitoleate → Phosphatidylethanolamine (dihexadec-9enoyl, n-C16:1) + adenosine 5'-monophosphate(2-) + diphosphate(3-)  (cytosol)
   Genes: MBHGLPMA_00905

95. 2-acyl-glycerophospho-glycerol acyltransferase (n-C16:1)
   2-Acyl-sn-glycero-3-phosphoglycerol (n-C16:1) + ATP(4-) + palmitoleate → Phosphatidylglycerol (dihexadec-9-enoyl, n-C16:1) + adenosine 5'-monophosphate(2-) + diphosphate(3-)  (cytosol)
   Genes: MBHGLPMA_00905

96. Lysophospholipase L2 (acyltransferase, 2-acyl-glycerophosphoglycerol, n-C16:1)
   2-Acyl-sn-glycero-3-phosphoglycerol (n-C16:1) + Phosphatidylglycerol (dihexadec-9-enoyl, n-C16:1) → Acyl phosphatidylglycerol (n-C16:1) + sn-glycero-3-phosphoglycerol(1-)  (cytosol)
   Genes: MBHGLPMA_04427

97. Cyclopropane fatty acid synthase (Phosphatidylglycerol, n-C16:0)
   Phosphatidylglycerol (dihexadec-9-enoyl, n-C16:1) + 2 (S)-S-adenosyl-L-methionine → Cyclopropane phosphatidylglycerol (dihexadec-9,10-cyclo-anoyl, n-C16:0 cyclo) + 2 S-adenosyl-L-homocysteine zwitterion + 2 hydron  (cytosol)
   Genes: MBHGLPMA_02380

98. Lysophospholipase L2 (acyltransferase, 2-acyl-glycerophosphoethanolamine, n-C16:1)
   2-Acyl-sn-glycero-3-phosphoethanolamine (n-C16:1) + Phosphatidylglycerol (dihexadec-9-enoyl, n-C16:1) → Acyl phosphatidylglycerol (n-C16:1) + glycerophosphatidylethanolamine  (cytosol)
   Genes: MBHGLPMA_04427

99. Acylphosphatase (C14:1)
   Tetradecanoyl-phosphate (n-C14:1) + H2O → 2 hydron + phosphate + myristoleate  (cytosol)
   Genes: MBHGLPMA_01629

100. 2-acyl-glycerophospho-ethanolamine acyltransferase (n-C14:1)
   2-Acyl-sn-glycero-3-phosphoethanolamine (n-C14:1) + ATP(4-) + myristoleate → Phosphatidylethanolamine (ditetradec-7-enoyl, n-C14:1) + adenosine 5'-monophosphate(2-) + diphosphate(3-)  (cytosol)
   Genes: MBHGLPMA_00905

101. 2-acyl-glycerophospho-glycerol acyltransferase (n-C14:1)
   2-Acyl-sn-glycero-3-phosphoglycerol (n-C14:1) + ATP(4-) + myristoleate → Phosphatidylglycerol (ditetradec-7-enoyl, n-C14:1) + adenosine 5'-monophosphate(2-) + diphosphate(3-)  (cytosol)
   Genes: MBHGLPMA_00905

102. Acylphosphatase (C14:0)
   Tetradecanoyl-phosphate (n-C14:0) + H2O → 2 hydron + phosphate + tetradecanoate  (cytosol)
   Genes: MBHGLPMA_01629

103. 2-acyl-glycerophospho-ethanolamine acyltransferase (n-C14:0)
   PE(0:0/14:0) + ATP(4-) + tetradecanoate → Phosphatidylethanolamine (ditetradecanoyl, n-C14:0) + adenosine 5'-monophosphate(2-) + diphosphate(3-)  (cytosol)
   Genes: MBHGLPMA_00905

104. 2-acyl-glycerophospho-glycerol acyltransferase (n-C14:0)
   2-Acyl-sn-glycero-3-phosphoglycerol (n-C14:0) + ATP(4-) + tetradecanoate → Phosphatidylglycerol (ditetradecanoyl, n-C14:0) + adenosine 5'-monophosphate(2-) + diphosphate(3-)  (cytosol)
   Genes: MBHGLPMA_00905

105. Lysophospholipase L2 (acyltransferase, 2-acyl-glycerophosphoglycerol, n-C14:0)
   2-Acyl-sn-glycero-3-phosphoglycerol (n-C14:0) + Phosphatidylglycerol (ditetradecanoyl, n-C14:0) → Acyl phosphatidylglycerol (n-C14:0) + sn-glycero-3-phosphoglycerol(1-)  (cytosol)
   Genes: MBHGLPMA_04427

106. Lysophospholipase L2 (acyltransferase, 2-acyl-glycerophosphoethanolamine, n-C14:0)
   PE(0:0/14:0) + Phosphatidylglycerol (ditetradecanoyl, n-C14:0) → Acyl phosphatidylglycerol (n-C14:0) + glycerophosphatidylethanolamine  (cytosol)
   Genes: MBHGLPMA_04427

107. Glycerol-3-phosphate acyltransferase (C14:0)
   Myristoyl-ACP (n-C14:0ACP) + sn-glycerol 3-phosphate(2-) → 1-tetradecanoyl-sn-glycerol 3-phosphate + Acyl carrier protein  (cytosol)
   Genes: MBHGLPMA_01767 and MBHGLPMA_04196

108. Glycerol-3-phosphate acyltransferase (C16:0)
   Palmitoyl-ACP (n-C16:0ACP) + sn-glycerol 3-phosphate(2-) → 1-palmitoyl-sn-glycerol 3-phosphate(2-) + Acyl carrier protein  (cytosol)
   Genes: MBHGLPMA_01767 and MBHGLPMA_04196

109. Glycerol-3-phosphate acyltransferase (C16:1)
   Cis-hexadec-9-enoyl-[acyl-carrier protein] (n-C16:1) + sn-glycerol 3-phosphate(2-) → 1-hexadec-9-enoyl-sn-glycerol 3-phosphate + Acyl carrier protein  (cytosol)
   Genes: MBHGLPMA_01767 and MBHGLPMA_04196

110. Phosphatidylglycerol synthase (n-C16:0)
   CDP-dipalmitoyl-sn-glycerol(2-) + sn-glycerol 3-phosphate(2-) → Phosphatidylglycerophosphate (dihexadecanoyl, n-C16:0) + cytidine 5'-monophosphate(2-) + hydron  (cytosol)
   Genes: MBHGLPMA_02624

111. Phosphatidylglycerol phosphate phosphatase (n-C16:0)
   Phosphatidylglycerophosphate (dihexadecanoyl, n-C16:0) + H2O → Phosphatidylglycerol (dihexadecanoyl, n-C16:0) + phosphate  (cytosol)
   Genes: MBHGLPMA_01058 or MBHGLPMA_01999

112. Phosphatidylglycerol synthase (n-C16:1)
   CDP-1,2-dihexadec-9-enoylglycerol + sn-glycerol 3-phosphate(2-) → Phosphatidylglycerophosphate (dihexadec-9-enoyl, n-C16:1) + cytidine 5'-monophosphate(2-) + hydron  (cytosol)
   Genes: MBHGLPMA_02624

113. Phosphatidylglycerol phosphate phosphatase (n-C16:1)
   Phosphatidylglycerophosphate (dihexadec-9-enoyl, n-C16:1) + H2O → Phosphatidylglycerol (dihexadec-9-enoyl, n-C16:1) + phosphate  (cytosol)
   Genes: MBHGLPMA_01058 or MBHGLPMA_01999

114. Phosphatidylglycerol synthase (n-C14:0)
   CDP-1,2-ditetradecanoylglycerol + sn-glycerol 3-phosphate(2-) → Phosphatidylglycerophosphate (ditetradecanoyl, n-C14:0) + cytidine 5'-monophosphate(2-) + hydron  (cytosol)
   Genes: MBHGLPMA_02624

115. Phosphatidylglycerol phosphate phosphatase (n-C14:0)
   Phosphatidylglycerophosphate (ditetradecanoyl, n-C14:0) + H2O → Phosphatidylglycerol (ditetradecanoyl, n-C14:0) + phosphate  (cytosol)
   Genes: MBHGLPMA_01058 or MBHGLPMA_01999

116. Phosphatidylglycerol synthase (n-C18:1)
   CDP-1,2-dioctadec-11-enoylglycerol + sn-glycerol 3-phosphate(2-) → Phosphatidylglycerophosphate (dioctadec-11-enoyl, n-C18:1) + cytidine 5'-monophosphate(2-) + hydron  (cytosol)
   Genes: MBHGLPMA_02624

117. Phosphatidylglycerol phosphate phosphatase (n-C18:1)
   Phosphatidylglycerophosphate (dioctadec-11-enoyl, n-C18:1) + H2O → Phosphatidylglycerol (dioctadec-11-enoyl, n-C18:1) + phosphate  (cytosol)
   Genes: MBHGLPMA_01999 or MBHGLPMA_01058

118. Glycerol-3-phosphate acyltransferase (C18:0)
   Octadecanoyl-ACP (n-C18:0ACP) + sn-glycerol 3-phosphate(2-) → 1-stearoyl-sn-glycero-3-phosphate(2-) + Acyl carrier protein  (cytosol)
   Genes: MBHGLPMA_01767 and MBHGLPMA_04196

119. Glycerol-3-phosphate acyltransferase (C12:0)
   Dodecanoyl-ACP (n-C12:0ACP) + sn-glycerol 3-phosphate(2-) → 1-lauroyl-sn-glycerol 3-phosphate(2-) + Acyl carrier protein  (cytosol)
   Genes: MBHGLPMA_01767 and MBHGLPMA_04196

120. CDP-Diacylglycerol pyrophostatase (n-C12:0)
   CDP-1,2-didodecanoylglycerol + H2O → 1,2-didodecanoyl-sn-glycerol 3-phosphate + cytidine 5'-monophosphate(2-) + 2 hydron  (cytosol)
   Genes: MBHGLPMA_04331

Subsystem: Glycerophospholipid Metabolism